Model Exported from COBRA Toolbox (hongzhonglu/yeast_GEM_multi_omics_analysis): Glycine, serine and threonine metabolism
Organism: Saccharomyces cerevisiae S288C
26 reactions and 22 genes.

- ATP + L-aspartate -> 4-phospho-L-aspartate + ADP in the cytoplasm. aspartate kinase, encoded by HOM3.
- 4-phospho-L-aspartate + H+ + NADPH -> L-aspartate 4-semialdehyde + NADP(+) + phosphate in the cytoplasm. aspartate-semialdehyde dehydrogenase, encoded by HOM2.
- H+ + L-aspartate 4-semialdehyde + NADH -> L-homoserine + NAD in the cytoplasm. homoserine dehydrogenase (NADH), encoded by HOM6.
- ATP + L-homoserine -> ADP + H+ + O-phospho-L-homoserine in the cytoplasm. homoserine kinase, encoded by THR1.
- H2O + O-phospho-L-homoserine -> L-threonine + phosphate in the cytoplasm. threonine synthase, encoded by THR4.
- L-threonine -> 2-oxobutanoate + ammonium in the cytoplasm. L-threonine deaminase, encoded by CHA1.
- L-threonine -> acetaldehyde + L-glycine in the cytoplasm. threonine aldolase, encoded by GLY1.
- L-serine + THF <-> 5,10-methylenetetrahydrofolate + H2O + L-glycine in the cytoplasm. glycine hydroxymethyltransferase, encoded by SHM2. alternative MetaNetX ID MNXR124474 (PR #220)
- L-allothreonine + NADP(+) <-> H+ + L-2-amino-3-oxobutanoate + NADPH in the cytoplasm. L-allo-threonine dehydrogenase, encoded by ORA1.
- coenzyme A + L-2-amino-3-oxobutanoate -> acetyl-CoA + L-glycine in the cytoplasm. glycine C-acetyltransferase, no gene assigned.
- H+ + L-2-amino-3-oxobutanoate -> aminoacetone + carbon dioxide in the cytoplasm. L-2-amino-3-oxobutanoate decarboxylation (spontaneous), no gene assigned.
- aminoacetone + H2O + oxygen -> ammonium + hydrogen peroxide + methylglyoxal in the cytoplasm. Aminoacetone:oxygen oxidoreductase(deaminating)(flavin-containing), no gene assigned.
- L-serine + NADP(+) -> H+ + L-alpha-formylglycine + NADPH in the cytoplasm. L-serine dehydrogenase, encoded by ORA1.
- L-serine + THF <-> 5,10-methylenetetrahydrofolate + H2O + L-glycine in the cytoplasm. glycine hydroxymethyltransferase, encoded by SHM1. alternative MetaNetX ID MNXR124474 (PR #220)
- L-glycine + NAD + THF -> 5,10-methylenetetrahydrofolate + ammonium + carbon dioxide + NADH in the cytoplasm. glycine cleavage system, encoded by GCV3 and GCV1 and LPD1 and GCV2.
- dihydrolipoamide + NAD -> H+ + lipoamide + NADH in the cytoplasm. glycine-cleavage complex (lipoamide), encoded by (GCV3 and GCV1 and LPD1 and GCV2) or (KGD2 and LPD1 and KGD1).
- L-allothreonine -> acetaldehyde + L-glycine in the cytoplasm. L-allo-threonine aldolase, encoded by GLY1.
- 3-phosphonato-D-glycerate(3-) + NAD -> 3-phospho-hydroxypyruvate + H+ + NADH in the cytoplasm. phosphoglycerate dehydrogenase, encoded by SER3 or SER33.
- 3-phospho-hydroxypyruvate + L-glutamate -> 2-oxoglutarate + 3-phospho-serine in the cytoplasm. phosphoserine transaminase, encoded by SER1.
- NAD + 2-hydroxyglutarate <-> 2-oxoglutarate + H+ + NADH in the cytoplasm. phosphoglycerate dehydrogenase, encoded by SER33 or SER3. metabolites observed in metabolomics data (PR #156)
- 3-phospho-serine + H2O -> L-serine + phosphate in the cytoplasm. phosphoserine phosphatase (L-serine), encoded by SER2.
- L-homocysteine + L-serine -> H2O + L-cystathionine in the cytoplasm. cystathionine beta-synthase, encoded by CYS4.
- L-serine -> ammonium + pyruvate in the cytoplasm. L-serine deaminase, encoded by CHA1.
- H2O + O-phospho-L-threonine -> L-threonine + phosphate in the cytoplasm. acid phosphatase / phosphotransferase, no gene assigned.
- H2O + O-phosphonatooxy-D-serine(2-) <-> phosphate + D-Serine in the cytoplasm. D-O-Phosphoserine phosphohydrolase, no gene assigned.
- D-Serine -> ammonium + pyruvate in the cytoplasm. D-serine ammonia-lyase, encoded by DSD1. added after new annotation (PR #142) | rxnDirection curated (PR #227)

Genes: HOM3, HOM2, CYS4, GCV3, GCV1, LPD1, GCV2, SHM2, SHM1, KGD2, KGD1, HOM6, THR1, GLY1, ORA1, CHA1, SER3, SER33, SER2, SER1, THR4, DSD1